EMBL GEMs Clostridium polynesiense MS1: Vitamins and Cofactor Biosynthesis
Organism: Clostridium polynesiense MS1
4 reactions and 2 genes.
The model file names no subsystems; reactions are grouped by the subsystem or pathway that their identifiers have in BiGG, VMH, KEGG or MetaCyc, so a group may be only a fragment of its pathway.

1. Acyl Carrier Protein Synthase, EC 3.6.1.-
   CoA + H2O => 2 H+ + Pantetheine 4'-phosphate + Adenosine 3',5'-bisphosphate  (cytosol)
   Genes: WP_082023871.1

2. Hydroxymethylpyrimidine kinase (CTP)
   4-Amino-5-hydroxymethyl-2-methylpyrimidine + CTP => 4-Amino-2-methyl-5-phosphomethylpyrimidine + CDP + H+  (cytosol)
   Genes: WP_040213555.1

3. Hydroxymethylpyrimidine kinase (UTP)
   4-Amino-5-hydroxymethyl-2-methylpyrimidine + UTP => 4-Amino-2-methyl-5-phosphomethylpyrimidine + H+ + UDP  (cytosol)
   Genes: WP_040213555.1

4. Hydroxymethylpyrimidine kinase (GTP)
   4-Amino-5-hydroxymethyl-2-methylpyrimidine + GTP => 4-Amino-2-methyl-5-phosphomethylpyrimidine + GDP + H+  (cytosol)
   Genes: WP_040213555.1